One subsystem of KBase model GCF_000014185.1, a genome-scale metabolic model of Rubrobacter xylanophilus DSM 9941: 17 reactions and 17 genes.
The model file names no subsystems; reactions are grouped by the subsystem or pathway that their identifiers have in BiGG, VMH, KEGG or MetaCyc, so a group may be only a fragment of its pathway.

- GLCN -> H2O + 2-keto-3-deoxygluconate in the cytosol. D-gluconate hydro-lyase (2-dehydro-3-deoxy-D-gluconate-forming) (EC 4.2.1.140, 4.2.1.39), encoded by RXYL_RS02780 and RXYL_RS02755.
- ATP + 2-keto-3-deoxygluconate <-> ADP + H+ + 2-Keto-3-deoxy-6-phosphogluconate in the cytosol. ATP:2-dehydro-3-deoxy-D-gluconate 6-phosphotransferase (EC 2.7.1.178, 2.7.1.45), encoded by RXYL_RS00400.
- 2-Keto-3-deoxy-6-phosphogluconate <-> Pyruvate + Glyceraldehyde3-phosphate in the cytosol. 2-dehydro-3-deoxy-D-gluconate-6-phosphate D-glyceraldehyde-3-phosphate-lyase (EC 4.1.2.-, 4.1.2.14), encoded by RXYL_RS00405.
- Glyceraldehyde3-phosphate + Sedoheptulose7-phosphate <-> D-fructose-6-phosphate + D-Erythrose4-phosphate in the cytosol. sedoheptulose-7-phosphate:D-glyceraldehyde-3-phosphate glyceronetransferase (EC 2.2.1.2), encoded by RXYL_RS00255.
- deoxyribose-5-phosphate <-> Acetaldehyde + Glyceraldehyde3-phosphate in the cytosol. 2-deoxy-D-ribose-5-phosphate acetaldehyde-lyase (D-glyceraldehyde-3-phosphate-forming) (EC 4.1.2.4), encoded by RXYL_RS07665.
- Glyceraldehyde3-phosphate + Sedoheptulose7-phosphate <-> ribose-5-phosphate + D-Xylulose5-phosphate in the cytosol. Sedoheptulose-7-phosphate:D-glyceraldehyde-3-phosphate glycolaldehyde transferase (EC 2.2.1.1), encoded by RXYL_RS00260.
- ribose-5-phosphate <-> D-Ribulose5-phosphate in the cytosol. D-ribose-5-phosphate aldose-ketose-isomerase (EC 5.3.1.6), encoded by RXYL_RS03660.
- D-Ribulose5-phosphate <-> D-Xylulose5-phosphate in the cytosol. D-Ribulose-5-phosphate 3-epimerase (EC 5.1.3.1), encoded by RXYL_RS06950.
- ATP + D-Ribose <-> ADP + H+ + ribose-5-phosphate in the cytosol. ATP:D-ribose 5-phosphotransferase (EC 2.7.1.15), encoded by RXYL_RS09500 and RXYL_RS04795.
- ATP + ribose-5-phosphate <-> AMP + H+ + PRPP in the cytosol. ATP:D-ribose-5-phosphate diphosphotransferase (EC 2.7.6.1), encoded by RXYL_RS04505.
- Ribose 1-phosphate <-> ribose-5-phosphate in the cytosol. D-Ribose 1,5-phosphomutase (EC 5.4.2.2, 5.4.2.7), encoded by RXYL_RS03035.
- deoxyribose-1-phosphate <-> deoxyribose-5-phosphate in the cytosol. 2-Deoxy-D-ribose 1-phosphate 1,5-phosphomutase (EC 5.4.2.7), encoded by RXYL_RS03035.
- ADP + H+ + deoxyribose-5-phosphate <-> ATP + Thyminose in the cytosol. Deoxyribokinase (EC 2.7.1.15), encoded by RXYL_RS09500 and RXYL_RS04795.
- ATP + GLCN <-> ADP + H+ + 6-Phospho-D-gluconate in the cytosol. ATP:D-Gluconate 6-phosphotransferase (EC 2.7.1.12), encoded by RXYL_RS08530.
- NADP + 6-Phospho-D-gluconate -> NADPH + CO2 + D-Ribulose5-phosphate in the cytosol. 6-Phospho-D-gluconate:NADP+ 2-oxidoreductase (decarboxylating) (EC 1.1.1.351, 1.1.1.44), encoded by RXYL_RS00265.
- NADP + beta-D-Glucose 6-phosphate <-> NADPH + H+ + 6-phospho-D-glucono-1-5-lactone in the cytosol. beta-D-Glucose-6-phosphate:NADP+ 1-oxoreductase (EC 1.1.1.49), encoded by RXYL_RS00270.
- H2O + 6-phospho-D-glucono-1-5-lactone -> H+ + 6-Phospho-D-gluconate in the cytosol. 6-Phospho-D-glucono-1,5-lactone lactonohydrolase (EC 3.1.1.31), encoded by RXYL_RS00280.

Genes: RXYL_RS02780, RXYL_RS02755, RXYL_RS00405, RXYL_RS03660, RXYL_RS09500, RXYL_RS04795, RXYL_RS00400, RXYL_RS06950, RXYL_RS00280, RXYL_RS00255, RXYL_RS03035, RXYL_RS07665, RXYL_RS04505, RXYL_RS00265, RXYL_RS00260, RXYL_RS08530, RXYL_RS00270

Subsystem: Pentose phosphate pathway